# Nucleotide metabolism - Candidatus Ecksteinia adelgidicola
KEGG pathway eag01232
Organism: Candidatus Ecksteinia adelgidicola (Prokaryotes > Bacteria > other Gammaproteobacteria > unclassified Gammaproteobacteria)
Derived from the reference map by orthology, which does not show that the pathway is active here.
Only part of this genome's gene assignments is listed here.
Class: Pathway map

Guanine ribonucleotide biosynthesis, IMP => GDP,GTP (module M00050, partly present):
(1) IMP => Xanthosine 5'-phosphate. IMP + NAD+ + H2O <=> Xanthosine 5'-phosphate + NADH + H+ (R01130, EC 1.1.1.205). Catalysed by IMP dehydrogenase: guaB (F7X37_00381).
(2) Xanthosine 5'-phosphate => GMP. ATP + Xanthosine 5'-phosphate + Ammonia <=> AMP + Diphosphate + GMP (R01230, EC 6.3.5.2). Catalysed by GMP synthase (glutamine-hydrolysing): guaA (F7X37_00380). Alternatively: ATP + Xanthosine 5'-phosphate + L-Glutamine + H2O <=> AMP + Diphosphate + GMP + L-Glutamate (R01231, EC 6.3.5.2). Catalysed by GMP synthase (glutamine-hydrolysing): guaA.
(3) GMP <=> GDP. ATP + GMP <=> ADP + GDP (R00332, EC 2.7.4.8). Catalysed by guanylate kinase: gmk (F7X37_00414).
(4) GDP <=> GTP. Reaction R00330.

Deoxyribonucleotide biosynthesis, ADP/GDP/CDP/UDP => dATP/dGTP/dCTP/dUTP (module M00053, partly present):
(1) ADP => dADP. dADP + Thioredoxin disulfide + H2O <=> Thioredoxin + ADP (R02017, EC 1.17.4.1). Catalysed by ribonucleoside-diphosphate reductase alpha chain: nrdA (F7X37_00401); ribonucleoside-diphosphate reductase beta chain: nrdB (F7X37_00400).
(2) dADP <=> dATP. Reaction R01137.
(3) New starting compound: GDP => dGDP. dGDP + Thioredoxin disulfide + H2O <=> GDP + Thioredoxin (R02019, EC 1.17.4.1). Catalysed by ribonucleoside-diphosphate reductase alpha chain: nrdA; ribonucleoside-diphosphate reductase beta chain: nrdB.
(4) dGDP <=> dGTP. Reaction R01857.
(5) New starting compound: CDP => dCDP. dCDP + Thioredoxin disulfide + H2O <=> Thioredoxin + CDP (R02024, EC 1.17.4.1). Catalysed by ribonucleoside-diphosphate reductase alpha chain: nrdA; ribonucleoside-diphosphate reductase beta chain: nrdB.
(6) dCDP <=> dCTP. Reaction R02326.
(7) New starting compound: UDP <=> dUDP. dUDP + Thioredoxin disulfide + H2O <=> Thioredoxin + UDP (R02018, EC 1.17.4.1). Catalysed by ribonucleoside-diphosphate reductase alpha chain: nrdA; ribonucleoside-diphosphate reductase beta chain: nrdB.
(8) dUDP <=> dUTP. Reaction R02331.

Pyrimidine deoxyribonucleotide biosynthesis, UDP => dTTP (module M00938, partly present):
(1) UDP <=> dUDP. Reaction R02018 (nrdA, nrdB), as in step 7 of module M00053.
(2) dUDP <=> dUTP. Reaction R02331.
(3) dUTP => dUMP. dUTP + H2O <=> dUMP + Diphosphate (R02100, EC 3.6.1.23). Catalysed by dUTP diphosphatase: dut (F7X37_00310).
(4) dUMP => dTMP. dUMP + 5,10-Methylenetetrahydrofolate <=> Dihydrofolate + dTMP (R02101, EC 2.1.1.45). Catalysed by thymidylate synthase: thyA (F7X37_00366).
(5) dTMP => dTDP. ATP + dTMP <=> ADP + dTDP (R02094, EC 2.7.4.9). Catalysed by dTMP kinase: tmk (F7X37_00246).
(6) dTDP <=> dTTP. Reaction R02093.

Adenine ribonucleotide biosynthesis, IMP => ADP,ATP (module M00049, partly present):
(1) IMP => N6-(1,2-Dicarboxyethyl)-AMP. GTP + IMP + L-Aspartate <=> GDP + Orthophosphate + N6-(1,2-Dicarboxyethyl)-AMP (R01135, EC 6.3.4.4). Catalysed by adenylosuccinate synthase: purA (F7X37_00046).
(2) N6-(1,2-Dicarboxyethyl)-AMP => AMP. N6-(1,2-Dicarboxyethyl)-AMP <=> Fumarate + AMP (R01083, EC 4.3.2.2). Catalysed by adenylosuccinate lyase: purB (F7X37_00153).
(3) AMP <=> ADP. ATP + AMP <=> 2 ADP (R00127, EC 2.7.4.3). Catalysed by adenylate kinase: adk (F7X37_00277).
(4) ADP <=> ATP. Reaction R00331.

Pyrimidine ribonucleotide biosynthesis, UMP => UDP/UTP,CDP/CTP (module M00052, partly present):
(1) UMP <=> UDP. ATP + UMP <=> ADP + UDP (R00158, EC 2.7.4.22). Catalysed by uridylate kinase: pyrH (F7X37_00448).
(2) UDP <=> UTP. Reaction R00156.
(3) UTP => CTP. ATP + UTP + Ammonia <=> ADP + Orthophosphate + CTP (R00571, EC 6.3.4.2). Catalysed by CTP synthase: pyrG (F7X37_00430). Alternatively: ATP + UTP + L-Glutamine + H2O <=> ADP + Orthophosphate + CTP + L-Glutamate (R00573, EC 6.3.4.2). Catalysed by CTP synthase: pyrG.
(4) CTP <=> CDP. Reaction R00570.

Further reactions:
  Inosine <=> Hypoxanthine. Inosine + Orthophosphate <=> Hypoxanthine + alpha-D-Ribose 1-phosphate (R01863, EC 2.4.2.1). Catalysed by purine-nucleoside phosphorylase: deoD (F7X37_00071).
  Guanosine <=> Guanine. Guanosine + Orthophosphate <=> Guanine + alpha-D-Ribose 1-phosphate (R02147, EC 2.4.2.1). Catalysed by purine-nucleoside phosphorylase: deoD.
  Hypoxanthine => IMP. IMP + Diphosphate <=> Hypoxanthine + 5-Phospho-alpha-D-ribose 1-diphosphate (R01132, EC 2.4.2.8). Catalysed by hypoxanthine phosphoribosyltransferase: hpt (F7X37_00063).
  Deoxyguanosine <=> Guanine. Deoxyguanosine + Orthophosphate <=> Guanine + 2-Deoxy-D-ribose 1-phosphate (R01969, EC 2.4.2.1). Catalysed by purine-nucleoside phosphorylase: deoD.
  Guanine => GMP. GMP + Diphosphate <=> Guanine + 5-Phospho-alpha-D-ribose 1-diphosphate (R01229, EC 2.4.2.8). Catalysed by hypoxanthine phosphoribosyltransferase: hpt.
  dGMP <=> dGDP. ATP + dGMP <=> ADP + dGDP (R02090, EC 2.7.4.8). Catalysed by guanylate kinase: gmk.
  Uridine => UMP. ATP + Uridine <=> ADP + UMP (R00964, EC 2.7.1.48). Catalysed by uridine kinase: udk (F7X37_00060).
  Uridine => UMP. GTP + Uridine <=> GDP + UMP (R00968, EC 2.7.1.48). Catalysed by uridine kinase: udk.
  Cytidine => CMP. ATP + Cytidine <=> ADP + CMP (R00513, EC 2.7.1.48). Catalysed by uridine kinase: udk.
  CMP <=> CDP. ATP + CMP <=> ADP + CDP (R00512, EC 2.7.4.25). Catalysed by CMP/dCMP kinase: cmk (F7X37_00010).
  Cytidine => CMP. GTP + Cytidine <=> GDP + CMP (R00517, EC 2.7.1.48). Catalysed by uridine kinase: udk.
  dUMP => dUDP. ATP + dUMP <=> ADP + dUDP (R02098, EC 2.7.4.9). Catalysed by dTMP kinase: tmk.
  dCMP <=> dCDP. ATP + dCMP <=> ADP + dCDP (R01665, EC 2.7.4.25). Catalysed by CMP/dCMP kinase: cmk.
  dCTP => dUTP. dCTP + H2O <=> dUTP + Ammonia (R02325, EC 3.5.4.13). Catalysed by dCTP deaminase: dcd (F7X37_00061).
  Adenosine <=> Adenine. Adenosine + Orthophosphate <=> Adenine + alpha-D-Ribose 1-phosphate (R01561, EC 2.4.2.1). Catalysed by purine-nucleoside phosphorylase: deoD.
  Xanthine => Xanthosine 5'-phosphate. Xanthosine 5'-phosphate + Diphosphate <=> Xanthine + 5-Phospho-alpha-D-ribose 1-diphosphate (R02142, EC 2.4.2.8). Catalysed by hypoxanthine phosphoribosyltransferase: hpt.
  Xanthosine <=> Xanthine. Xanthosine + Orthophosphate <=> Xanthine + alpha-D-Ribose 1-phosphate (R02297, EC 2.4.2.1). Catalysed by purine-nucleoside phosphorylase: deoD.
  Deoxyinosine <=> Hypoxanthine. Deoxyinosine + Orthophosphate <=> Hypoxanthine + 2-Deoxy-D-ribose 1-phosphate (R02748, EC 2.4.2.1). Catalysed by purine-nucleoside phosphorylase: deoD.
  dAMP <=> dADP. ATP + dAMP <=> ADP + dADP (R01547, EC 2.7.4.3). Catalysed by adenylate kinase: adk.
  Deoxyadenosine <=> Adenine. Deoxyadenosine + Orthophosphate <=> Adenine + 2-Deoxy-D-ribose 1-phosphate (R02557, EC 2.4.2.1). Catalysed by purine-nucleoside phosphorylase: deoD.
